Glycine, serine and threonine metabolism in an organism or community that the file does not name
Subsystem of Skeletal Muscle ['T1(81365)'] (ACabbia/tissueModels-distance), a genome-scale metabolic model of an organism or community that the file does not name. It holds 4 reactions and 6 genes.
The model file names no subsystems; reactions are grouped by the subsystem or pathway that their identifiers have in BiGG, VMH, KEGG or MetaCyc, so a group may be only a fragment of its pathway.

1. glycine hydroxymethyltransferase, reversible, mitochondrial, EC 2.1.2.1
   L-serine + (6S)-5,6,7,8-tetrahydrofolate(2-) <=> glycine + H2O + (6R)-5,10-methylenetetrahydrofolate(2-)  (mitochondrion)
   Genes: HGNC:10850 or HGNC:10852

2. 5-aminolevulinate synthase, EC 2.3.1.37
   glycine + H+ + succinyl-CoA(5-) => 5-aminolevulinic acid + CO2 + coenzyme A(4-)  (mitochondrion)
   Genes: HGNC:396 or HGNC:397 or HGNC:4188

3. glycine oxidase, perixosomal, EC 1.4.3.19, 1.4.3.3
   glycine + H2O + dioxygen => glyoxylate + hydrogen peroxide + ammonium  (peroxisome)

4. serine-pyruvate aminotransferase (irreversible), peroxisomal, EC 2.6.1.51
   pyruvate + L-serine => L-alanine + 3-hydroxypyruvate  (peroxisome)
   Genes: HGNC:341